Two-component system - Escherichia coli LY180
KEGG pathway ecol02020
Organism: Escherichia coli LY180 (Prokaryotes > Bacteria > Enterobacteria > Escherichia)
Genes are placed on KEGG's reference pathway by orthology. The organism may not use every step.
Class: Environmental Information Processing > Signal transduction

Two-component signal transduction systems enable bacteria to sense, respond, and adapt to changes in their environment or in their intracellular state. Each two-component system consists of a sensor protein-histidine kinase (HK) and a response regulator (RR). In the prototypical two-component pathway, the sensor HK phosphorylates its own conserved His residue in response to a signal(s) in the environment. Subsequently, the phosphoryl group of HK is transferred onto a specific Asp residue on the RR. The activated RR can then effect changes in cellular physiology, often by regulating gene expression. Two-component pathways thus often enable cells to sense and respond to stimuli by inducing changes in transcription.

Interactions and regulation (reference wiring, genes placed by orthology):
* Key: -> activation, -| inhibition, => induced expression, =| repressed expression, --- binding, -+- dissociation, ..> indirect effect, -/- lost interaction, ... state change.
* Orthophosphate is linked to phoR (relation type not given)
* phoR -> LY180_02320 [phoB] (phosphorylation)
* LY180_02320 [phoB] => LY180_02240 [ALP]
* Magnesium cation is linked to LY180_05850 [phoQ] (relation type not given)
* LY180_05850 [phoQ] -> LY180_05855 [phoP] (phosphorylation)
* Polymyxin B is linked to LY180_05850 [phoQ] (relation type not given)
* Potassium cation is linked to envZ (relation type not given)
* envZ -> ompR (phosphorylation)

Genes:
* phoR (LY180_02325): phosphate regulon sensor protein [K07636; EC 2.7.13.3]
* LY180_02320: PhoB family transcriptional regulator [K07657]
* LY180_02240: alkaline phosphatase [K01077; EC 3.1.3.1]
* LY180_19305: phosphate ABC transporter substrate-binding protein [K02040]
* LY180_05850: sensor protein PhoQ [K07637; EC 2.7.13.3]
* LY180_05855: PhoP family transcriptional regulator [K07660]
* envZ (LY180_17460): osmolarity sensor protein [K07638; EC 2.7.13.3]
* ompR (LY180_17465): transcriptional regulator [K07659]
* LY180_10180: outer membrane porin protein
